Bisphenol degradation in Streptomyces scabies (strain 87.22)
Subsystem of Path2Models BMID000000140210, a genome-scale metabolic model of Streptomyces scabies (strain 87.22). It holds 4 reactions and 1 gene.
The model assigns no subsystems; reactions are grouped by the KEGG pathway of their KEGG reaction, so a group may be only a fragment of its pathway. Arrows are two-way because the pipeline did not curate directions.

1. R06883 (MNXR16964_i), EC 1.14.-.-
   H2O + 1,2-bis(4-hydroxyphenyl)propan-2-ol + NAD(+) ⇌ H(+) + NADH(2-) + bisphenol A + dioxygen  (intracellular)
   Genes: SCAB_54411

2. R06888 (MNXR16969_i), EC 1.14.-.-
   H2O + 2,3-Bis(4-hydroxyphenyl)-1,2-propanediol + NAD(+) ⇌ H(+) + NADH(2-) + 2,2-bis(4-hydroxyphenyl)-1-propanol + dioxygen  (intracellular)
   Genes: SCAB_54411

3. R09102 (MNXR18597_i), EC 1.14.-.-
   Bis(4-hydroxyphenyl)methane ⇌ Bis(4-hydroxyphenyl)methanol  (intracellular)
   Genes: SCAB_54411

4. R09104 (MNXR18599_i), EC 1.14.-.-
   4,4'-Dihydroxybenzophenone ⇌ 4-Hydroxyphenyl-4-hydroxybenzoate  (intracellular)
   Genes: SCAB_54411